Ribosome - Aeromonas hydrophila YL17
KEGG pathway ahd03010
Organism: Aeromonas hydrophila YL17 (Prokaryotes > Bacteria > other Gammaproteobacteria > Aeromonas)
Derived from the reference map by orthology, which does not show that the pathway is active here.
Class: Genetic Information Processing > Translation

Genes:
- rpsA (AI20_10000): 30S ribosomal protein S1 [K02945]
- AI20_13345: 30S ribosomal protein S2 [K02967]
- AI20_17885: 30S ribosomal protein S3 [K02982]
- AI20_17800: 30S ribosomal protein S4 [K02986]
- AI20_17830: 30S ribosomal protein S5 [K02988]
- rpsF (AI20_15730): 30S ribosomal protein S6 [K02990]
- AI20_20940: 30S ribosomal protein S7 [K02992]
- AI20_17845: 30S ribosomal protein S8 [K02994]
- AI20_21570: 30S ribosomal protein S9 [K02996]
- rpsJ (AI20_17920): 30S ribosomal protein S10 [K02946]
- AI20_17805: 30S ribosomal protein S11 [K02948]
- AI20_17810: 30S ribosomal protein S13 [K02952]
- rpsN (AI20_17850): 30S ribosomal protein S14 [K02954]
- AI20_02870: 30S ribosomal protein S15 [K02956]
- rpsP (AI20_16005): 30S ribosomal protein S16 [K02959]
- AI20_17870: 30S ribosomal protein S17 [K02961]
- rpsR (AI20_15725): 30S ribosomal protein S18 [K02963]
- AI20_17895: 30S ribosomal protein S19 [K02965]
- AI20_15935: 30S ribosomal protein S20 [K02968]
- AI20_20885: 50S ribosomal protein L1 [K02863]
- AI20_17900: 50S ribosomal protein L2 [K02886]
- AI20_17915: 50S ribosomal protein L3 [K02906]
- rplD (AI20_17910): 50S ribosomal protein L4 [K02926]
- AI20_17855: 50S ribosomal protein L5 [K02931]
- AI20_17840: 50S ribosomal protein L6 [K02933]
- rplL (AI20_20895): 50S ribosomal protein L7/L12 [K02935]
- rplI (AI20_15720): 50S ribosomal protein L9 [K02939]
- rplJ (AI20_20890): 50S ribosomal protein L10 [K02864]
- AI20_20880: 50S ribosomal protein L11 [K02867]
- AI20_21565: 50S ribosomal protein L13 [K02871]
- AI20_17865: 50S ribosomal protein L14 [K02874]
- AI20_17820: 50S ribosomal protein L15 [K02876]
- AI20_17880: 50S ribosomal protein L16 [K02878]
- AI20_17835: 50S ribosomal protein L18 [K02881]
- AI20_15990: 50S ribosomal protein L19 [K02884]
- rplT (AI20_08640): 50S ribosomal protein L20 [K02887]
- AI20_17890: 50S ribosomal protein L22 [K02890]
- rplW (AI20_17905): 50S ribosomal protein L23 [K02892]
- rplX (AI20_17860): 50S ribosomal protein L24 [K02895]
- rpmA (AI20_14590): 50S ribosomal protein L27 [K02899]
- AI20_17875: 50S ribosomal protein L29 [K02904]
- AI20_09620: 50S ribosomal protein L31 [K02909]
- rpmE (AI20_20070): 50S ribosomal protein L31 [K02909]
- AI20_18695: 50S ribosomal protein L33 [K02913]
- AI20_08645: 50S ribosomal protein L35 [K02916]
- rpmJ (AI20_09625): 50S ribosomal protein L36 [K02919]
- AI20_01780: 16S ribosomal RNA [K01977]
- AI20_20960: 16S ribosomal RNA [K01977]
- AI20_17785: 16S ribosomal RNA [K01977]
- AI20_15490: 16S ribosomal RNA [K01977]
- AI20_19740: 16S ribosomal RNA [K01977]
- AI20_21375: 16S ribosomal RNA [K01977]
- AI20_14920: 16S ribosomal RNA [K01977]
- AI20_18780: 16S ribosomal RNA [K01977]
- AI20_19160: 16S ribosomal RNA [K01977]
- AI20_18515: 16S ribosomal RNA [K01977]
- AI20_14905: 23S ribosomal RNA [K01980]
- AI20_15480: 23S ribosomal RNA [K01980]
- AI20_21385: 23S ribosomal RNA [K01980]
- AI20_18770: 23S ribosomal RNA [K01980]
- AI20_20970: 23S ribosomal RNA [K01980]
- AI20_18500: 23S ribosomal RNA [K01980]
- AI20_17775: 23S ribosomal RNA [K01980]
- AI20_01790: 23S ribosomal RNA [K01980]
- AI20_19150: 23S ribosomal RNA [K01980]
- AI20_19755: 23S ribosomal RNA [K01980]
- AI20_01795: 5S ribosomal RNA [K01985]
- AI20_18495: 5S ribosomal RNA [K01985]
- AI20_20975: 5S ribosomal RNA [K01985]
- AI20_18765: 5S ribosomal RNA [K01985]
- AI20_17770: 5S ribosomal RNA [K01985]
- AI20_21390: 5S ribosomal RNA [K01985]
- AI20_19145: 5S ribosomal RNA [K01985]
- AI20_15475: 5S ribosomal RNA [K01985]
- AI20_14900: 5S ribosomal RNA [K01985]
- AI20_19760: 5S ribosomal RNA [K01985]
- AI20_18485: 5S ribosomal RNA [K01985]
